One subsystem of model_with_databases_subs (diCenzo-Lab/011_2023_Soybean_FBA), a genome-scale metabolic model of an organism or community that the file does not name: 6 reactions and 20 genes.

reaction | equation | compartment | EC | gene rule | PMID
Leave R PGLYCDEHYDROG-RXN p | Leave_G3P + Leave_NAD ⇌ Leave_3-P-HYDROXYPYRUVATE + Leave_NADH + Leave_PROTON | compartment p | - | Leave_GN7V-44543 or Leave_GN7V-48681 or Leave_GN7V-56612 or Leave_GN7V-60466 or Leave_GN7V-63161 | -
Leave R PSERTRANSAM-RXN p | Leave_3-P-HYDROXYPYRUVATE + Leave_GLT → Leave_2-KETOGLUTARATE + Leave_3-P-SERINE | compartment p | - | Leave_GN7V-66217 or Leave_GN7V-40719 or Leave_GN7V-59955 or Leave_GN7V-62985 | -
Root R PGLYCDEHYDROG-RXN p | Root_G3P + Root_NAD ⇌ Root_3-P-HYDROXYPYRUVATE + Root_NADH + Root_PROTON | compartment p | - | Root_GN7V-44543 or Root_GN7V-48681 or Root_GN7V-56612 or Root_GN7V-60466 or Root_GN7V-63161 | -
Root R PSERTRANSAM-RXN p | Root_3-P-HYDROXYPYRUVATE + Root_GLT → Root_2-KETOGLUTARATE + Root_3-P-SERINE | compartment p | - | Root_GN7V-66217 or Root_GN7V-40719 or Root_GN7V-59955 or Root_GN7V-62985 | -
Nodule R PGLYCDEHYDROG-RXN p | Nodule_MNXM126 + Nodule_NAD ⇌ Nodule_3-P-HYDROXYPYRUVATE + Nodule_MNXM1 + Nodule_NADH | compartment p | - | Nodule_GN7V-44543 | -
Nodule R PSERTRANSAM-RXN p | Nodule_3-P-HYDROXYPYRUVATE + Nodule_MNXM89557 → Nodule_2-KETOGLUTARATE + Nodule_3-P-SERINE | compartment p | - | Nodule_GN7V-40719 | -

Genes: Leave_GN7V-44543, Leave_GN7V-48681, Leave_GN7V-56612, Leave_GN7V-60466, Leave_GN7V-63161, Leave_GN7V-66217, Leave_GN7V-40719, Leave_GN7V-59955, Leave_GN7V-62985, Root_GN7V-44543, Root_GN7V-48681, Root_GN7V-56612, Root_GN7V-60466, Root_GN7V-63161, Root_GN7V-66217, Root_GN7V-40719, Root_GN7V-59955, Root_GN7V-62985, Nodule_GN7V-44543, Nodule_GN7V-40719

Subsystem: Glycine, serine and threonine metabolism rn00270 Cysteine and methionine metabolism rn00680 Methane metabolism rn01100 Metabolic pathways rn01110 Biosynthesis of secondary metabolites rn01120 Microbial metabolism in diverse environments rn01200 Carbon metabolism rn01230 Biosynthesis of amino acids MODULE M00020 Serine biosynthesis, glycerate-3P => serine